One subsystem of AGORA2 Clostridium paraputrificum AGR2156, a genome-scale metabolic model of Clostridium paraputrificum AGR2156, version 2.01: 26 reactions and 23 genes.

reaction | equation | compartment | EC | gene rule | PMID
4-amino-4-deoxychorismate synthase | chorismate + L-glutamine → 4-amino-4-deoxychorismate + L-glutamate | cytosol | 2.6.1.85 | g.208693.CDS.222 or g.208693.CDS.2824 or g.208693.CDS.380 | -
4-aminobenzoate synthase | 4-amino-4-deoxychorismate → 4-Aminobenzoate + H+ + Pyruvate | cytosol | 4.1.3.38 | g.208693.CDS.352 | -
dihydropteroate synthase | 2-Amino-4-hydroxy-6-hydroxymethyl-7,8-dihydropteridine + 4-Aminobenzoate → Dihydropteroate + H2O | cytosol | 2.5.1.15 | g.208693.CDS.637 | -
dihydrofolate synthase | ATP + Dihydropteroate + L-glutamate → ADP + 7,8-Dihydrofolate + H+ + phosphate | cytosol | 6.3.2.12 | g.208693.CDS.1215 and g.208693.CDS.1215 | -
dihydrofolate reductase | 7,8-Dihydrofolate + NADP+ ⇌ Folate + NADPH | cytosol | 1.5.1.3 | g.208693.CDS.3007 or g.208693.CDS.2628 | -
Dihydrofolate Reductase | 7,8-Dihydrofolate + H+ + NADPH ⇌ NADP+ + 5,6,7,8-Tetrahydrofolate | cytosol | 1.5.1.3 | g.208693.CDS.3007 or g.208693.CDS.2628 | -
TetrahydrofolateL-glutamate gamma-ligase (ADP-forming) | ATP + L-glutamate + 5,6,7,8-Tetrahydrofolate → ADP + H+ + phosphate + Tetrahydrofolyl-[Glu](2) | cytosol | 6.3.2.17 | g.208693.CDS.1215 and g.208693.CDS.1215 | -
Formate-Tetrahydrofolate Ligase | ATP + Formate + 5,6,7,8-Tetrahydrofolate → 10-Formyltetrahydrofolate + ADP + phosphate | cytosol | 6.3.2.17 | g.208693.CDS.2771 | -
Folylpolyglutamate Synthetase (10Fthf) | 10-Formyltetrahydrofolate + ATP + 4 L-glutamate → 10-formyltetrahydrofolate-[Glu](5) + ADP + 3 H2O + H+ + phosphate | cytosol | 6.3.2.17 | g.208693.CDS.1215 and g.208693.CDS.1215 | -
Methenyltetrahydrofolate Cyclohydrolase | H2O + 5,10-Methenyltetrahydrofolate ⇌ 10-Formyltetrahydrofolate + H+ | cytosol | 3.5.4.9 | g.208693.CDS.2771 or (g.208693.CDS.1401 and g.208693.CDS.1401) | -
Glutamate formiminotransferase (EC 2.1.2.5) @ Glutamate formyltransferase | 5-Formiminotetrahydrofolate + L-glutamate ⇌ N-Formimidoyl-L-glutamate + H+ + 5,6,7,8-Tetrahydrofolate | cytosol | 2.1.2.5 | g.208693.CDS.1048 | -
Glycine Cleavage System | Glycine + NAD+ + 5,6,7,8-Tetrahydrofolate → CO2 + 5,10-Methylenetetrahydrofolate + NADH + Ammonium | cytosol | 2.1.2.10 | g.208693.CDS.1407 | -
methylenetetrahydrofolate reductase NADPH2 | 5-Methyltetrahydrofolate + NADP+ ⇌ 2 H+ + 5,10-Methylenetetrahydrofolate + NADPH | cytosol | 1.5.1.20 | g.208693.CDS.893 | -
Methylenetetrahydrofolate Dehydrogenase (NADP) | 5,10-Methylenetetrahydrofolate + NADP+ ⇌ 5,10-Methenyltetrahydrofolate + NADPH | cytosol | 1.5.1.5 | g.208693.CDS.1401 and g.208693.CDS.1401 | -
aminomethyltransferase | 5-formyltetrahydrofolate(2-) + H+ ⇌ H2O + 5,10-Methenyltetrahydrofolate | cytosol | - | g.208693.CDS.1407 | -
Formiminotetrahydrofolate Cyclodeaminase (Ec 4.3.1.4) | 5-Formiminotetrahydrofolate + 2 H+ ⇌ 5,10-Methenyltetrahydrofolate + Ammonium | cytosol | 3.2.1.18 | g.208693.CDS.1343 | -
dihydropteroate synthase | 2-Amino-4-hydroxy-6-hydroxymethyl-7,8-dihydropteridine diphosphate + 4-Aminobenzoate → Dihydropteroate + Diphosphate | cytosol | 2.5.1.15 | g.208693.CDS.637 | -
alkaline phosphatase (Dihydroneopterin) | 7,8-dihydroneopterin 3-triphosphate(4-) + 3 H2O → Dihydroneopterin + 2 H+ + 3 phosphate | cytosol | 3.1.3.1 | g.208693.CDS.1107 or g.208693.CDS.546 | -
dihydroneopterin aldolase | Dihydroneopterin → 2-Amino-4-hydroxy-6-hydroxymethyl-7,8-dihydropteridine + glycolaldehyde | cytosol | 4.1.2.25 | g.208693.CDS.904 | -
2-amino-4-hydroxy-6-hydroxymethyldihydropteridine diphosphokinase | 2-Amino-4-hydroxy-6-hydroxymethyl-7,8-dihydropteridine + ATP → 2-Amino-4-hydroxy-6-hydroxymethyl-7,8-dihydropteridine diphosphate + AMP + H+ | cytosol | 2.7.6.3 | g.208693.CDS.904 | -
Meso-diaminopimelate D-dehydrogenase | meso-2,6-Diaminoheptanedioate + H2O + NADP+ ⇌ H+ + L-2-Amino-6-oxopimelate + NADPH + Ammonium | cytosol | 1.4.1.16 | g.208693.CDS.2101 | -
5-Formethyltetrahydrofolate Cyclo-Ligase | 5-formyltetrahydrofolate(2-) + ATP → ADP + 5,10-Methenyltetrahydrofolate + phosphate | cytosol | 6.3.3.2 | g.208693.CDS.427 | -
GTP 7, 8-8, 9-Dihydrolase | GTP + H2O → Formamidopyrimidine nucleoside triphosphate | cytosol | 3.5.4.16 | g.208693.CDS.304 or (g.208693.CDS.573 or g.208693.CDS.2893 or g.208693.CDS.2517) | -
Formamidopyrimidine Nucleoside Triphosphate 7, 8-8, 9-Dihydrolase | Formamidopyrimidine nucleoside triphosphate + H2O → 2,5-Diaminopyrimidine nucleoside triphosphate + Formate + H+ | cytosol | 3.5.4.16 | g.208693.CDS.304 or (g.208693.CDS.2893 or g.208693.CDS.2517 or g.208693.CDS.573) | -
GTP 7, 8-8, 9-Dihydrolase | 2,5-Diaminopyrimidine nucleoside triphosphate → 2,5-Diamino-6-(5-triphosphoryl-3,4-trihydroxy-2-oxopentyl)- amino-4-oxopyrimidine | cytosol | 3.5.4.16 | g.208693.CDS.304 or (g.208693.CDS.573 or g.208693.CDS.2517 or g.208693.CDS.2893) | -
2-Amino-4-Hydroxy-6- (Erythro-1, 2, 3-Trihydroxypropyl) Dihydropteridine Triphosphate 7, 8-8, 9-Dihydrolase | 7,8-dihydroneopterin 3-triphosphate(4-) + H2O → 2,5-Diamino-6-(5-triphosphoryl-3,4-trihydroxy-2-oxopentyl)- amino-4-oxopyrimidine | cytosol | 3.5.4.16 | g.208693.CDS.304 or (g.208693.CDS.2893 or g.208693.CDS.2517 or g.208693.CDS.573) | -

Subsystem: Folate metabolism